Lysine biosynthesis in Companilactobacillus farciminis KCTC 3681 = DSM 20184
Subsystem of Lactobacillus farciminis KCTC 3681 = DSM 20184 (Tjmoutinho/Lactobacillus), a genome-scale metabolic model of Companilactobacillus farciminis KCTC 3681 = DSM 20184. It holds 7 reactions and 4 genes.
The model file names no subsystems; reactions are grouped by the subsystem or pathway that their identifiers have in BiGG, VMH, KEGG or MetaCyc, so a group may be only a fragment of its pathway.

1. N6-Acetyl-LL-2,6-diaminoheptanedioate amidohydrolase, EC 3.5.1.47
   H2O + N-acetyl-LL-2,6-diaminopimelate <-> Acetate + LL-2,6-Diaminopimelate  (cytosol)
   Genes: 936140_._8_._peg_._894

2. LL-2,6-Diaminoheptanedioate 2-epimerase, EC 5.1.1.7
   LL-2,6-Diaminopimelate <-> meso-2,6-Diaminopimelate  (cytosol)
   Genes: 936140_._8_._peg_._890

3. meso-2,6-diaminoheptanedioate carboxy-lyase (L-lysine-forming), EC 4.1.1.20
   H+ + meso-2,6-Diaminopimelate <-> CO2 + L-Lysine  (cytosol)
   Genes: 936140_._8_._peg_._892

4. UDP-N-acetylmuramoyl-L-alanyl-D-glutamate:(L)-meso-2,6-diaminoheptanedioate gamma-ligase (ADP-forming), EC 6.3.2.13
   ATP + meso-2,6-Diaminopimelate + UDP-N-acetylmuramoyl-L-alanyl-D-glutamate -> ADP + Phosphate + H+ + UDP-N-acetylmuramoyl-L-alanyl-D-gamma-glutamyl-meso-2-6-diaminopimelate  (cytosol)

5. UDP-N-acetylmuramoyl-L-alanyl-D-glutamyl-meso-2,6-diaminoheptanedioate:D-alanyl-D-alanine ligase(ADP-forming), EC 6.3.2.10, 6.3.2.15
   ATP + Ala-Ala + UDP-N-acetylmuramoyl-L-alanyl-D-gamma-glutamyl-meso-2-6-diaminopimelate -> ADP + Phosphate + H+ + UDP-N-acetylmuramoyl-L-alanyl-D-glutamyl-6-carboxy-L-lysyl-D-alanyl- D-alanine  (cytosol)

6. rxn03012, EC 3.5.99.-
   L-2-Amino-6-oxopimelate -> H2O + H+ + tetrahydrodipicolinate  (cytosol)

7. Acetyl-CoA:L-2,3,4,5-tetrahydrodipicolinate N2-acetyltransferase, EC 2.3.1.89
   H2O + Acetyl-CoA + tetrahydrodipicolinate <-> CoA + L-2-Acetamido-6-oxopimelate  (cytosol)
   Genes: 936140_._8_._peg_._893

Genes: 936140_._8_._peg_._893, 936140_._8_._peg_._890, 936140_._8_._peg_._894, 936140_._8_._peg_._892